One subsystem of Path2Models BMID000000140801, a genome-scale metabolic model of Nitratiruptor sp. (strain SB155-2): 13 reactions and 22 genes.
The model assigns no subsystems; reactions are grouped by the KEGG pathway of their KEGG reaction, so a group may be only a fragment of its pathway. Arrows are two-way because the pipeline did not curate directions.

1. D-fructose-1,6-bisphosphate D-glyceraldehyde-3-phosphate-lyase (glycerone-phosphate-forming), EC 4.1.2.13
   D-fructofuranose 1,6-bisphosphate(4-) <-> D-glyceraldehyde 3-phosphate + glycerone phosphate  (intracellular)
   Genes: NIS_0562 or NIS_0927 or MetaCyc_GHA5_590_MONOMER or MetaCyc_GHA5_966_MONOMER

2. Sedoheptulose-7-phosphate:D-glyceraldehyde-3-phosphate glycolaldehyde transferase, EC 2.2.1.1
   sedoheptulose 7-phosphate(2-) + D-glyceraldehyde 3-phosphate <-> D-xylulose 5-phosphate(2-) + D-ribose 5-phosphate  (intracellular)
   Genes: NIS_0258 or MetaCyc_GHA5_270_MONOMER

3. ATP:D-ribose-5-phosphate diphosphotransferase, EC 2.7.6.1
   H(+) + AMP + 5-phosphoribosyl diphosphate <-> ATP + D-ribose 5-phosphate  (intracellular)
   Genes: NIS_0435 or MetaCyc_GHA5_460_MONOMER

4. D-ribose-5-phosphate aldose-ketose-isomerase, EC 5.3.1.20, 5.3.1.6
   D-ribulose 5-phosphate(2-) <-> D-ribose 5-phosphate  (intracellular)
   Genes: NIS_0708 or MetaCyc_GHA5_741_MONOMER

5. D-Ribose 1,5-phosphomutase, EC 5.4.2.2, 5.4.2.7
   alpha-D-ribose 1-phosphate(2-) <-> D-ribose 5-phosphate  (intracellular)
   Genes: NIS_0946 or NIS_1428

6. D-Ribulose-5-phosphate 3-epimerase, EC 5.1.3.1
   D-xylulose 5-phosphate(2-) <-> D-ribulose 5-phosphate(2-)  (intracellular)
   Genes: NIS_0320 or MetaCyc_GHA5_340_MONOMER

7. D-Fructose 6-phosphate:D-glyceraldehyde-3-phosphate glycolaldehyde transferase, EC 2.2.1.1
   D-xylulose 5-phosphate(2-) + D-erythrose 4-phosphate(2-) <-> D-glyceraldehyde 3-phosphate + beta-D-fructofuranose 6-phosphate(2-)  (intracellular)
   Genes: NIS_0258 or MetaCyc_GHA5_270_MONOMER

8. sedoheptulose-7-phosphate:D-glyceraldehyde-3-phosphate glyceronetransferase, EC 2.2.1.2
   D-erythrose 4-phosphate(2-) + beta-D-fructofuranose 6-phosphate(2-) <-> sedoheptulose 7-phosphate(2-) + D-glyceraldehyde 3-phosphate  (intracellular)
   Genes: NIS_0382 or MetaCyc_GHA5_402_MONOMER

9. ATP:D-fructose-6-phosphate 1-phosphotransferase, EC 2.7.1.11
   H(+) + D-fructofuranose 1,6-bisphosphate(4-) + ADP <-> ATP + beta-D-fructofuranose 6-phosphate(2-)  (intracellular)
   Genes: NIS_0897 or NIS_0796 or MetaCyc_GHA5_936_MONOMER

10. D-Fructose-1,6-bisphosphate 1-phosphohydrolase, EC 3.1.3.11
   H2O + D-fructofuranose 1,6-bisphosphate(4-) <-> beta-D-fructofuranose 6-phosphate(2-) + phosphate  (intracellular)
   Genes: NIS_0796 or NIS_0897 or MetaCyc_GHA5_833_MONOMER

11. alpha-D-Glucose 6-phosphate ketol-isomerase, EC 5.3.1.9
   beta-D-fructofuranose 6-phosphate(2-) <-> alpha-D-glucose 6-phosphate(2-)  (intracellular)
   Genes: NIS_0945 or MetaCyc_GHA5_984_MONOMER

12. alpha-D-Glucose 6-phosphate ketol-isomerase, EC 5.1.3.15, 5.3.1.9
   alpha-D-glucose 6-phosphate(2-) <-> beta-D-glucose 6-phosphate(2-)  (intracellular)
   Genes: NIS_0945

13. ADP:D-fructose-6-phosphate 1-phosphotransferase, EC 2.7.1.146
   H(+) + AMP + D-fructofuranose 1,6-bisphosphate(4-) <-> ADP + beta-D-fructofuranose 6-phosphate(2-)  (intracellular)
   Genes: NIS_0796 or NIS_0897

Subsystem: Pentose phosphate pathway